Hyphomicrobium-nitrativorans (paromita98/RECONSTRUCTION-OF-GENOME-SCALE-METABOLIC-MODEL): tetrahydrofolate biosynthesis II
Organism: Hyphomicrobium nitrativorans
4 reactions.

1. 10-Formyltetrahydrofolate:L-glutamate ligase (ADP-forming), EC 6.3.2.12
   ATP + L-Glutamate + 10-Formyltetrahydrofolate => H+ + ADP + Phosphate + 10-Formyl-THF-L-glutamate  (cytosol)
   MetaNetX MNXR107108

2. 2-amino-4-hydroxy-6-hydroxymethyl-7,8-dihydropteridine:4-aminobenzoate 2-amino-4-hydroxydihydropteridine-6-methenyltransferase, EC 2.5.1.15
   ABEE + 6-hydroxymethyl dihydropterin => H2O + Dihydropteroate  (cytosol)
   MetaNetX MNXR107926

3. 7,8-dihydropteroate:L-glutamate ligase (ADP-forming), EC 6.3.2.12
   ATP + L-Glutamate + Dihydropteroate => H+ + ADP + Phosphate + Dihydrofolate  (cytosol)
   MetaNetX MNXR97403

4. 2-amino-4-hydroxy-6-hydroxymethyl-7,8-dihydropteridine-diphosphate:4-aminobenzoate 2-amino-4-hydroxydihydropteridine-6-methenyltransferase, EC 2.5.1.15
   ABEE + 2-Amino-4-hydroxy-6-hydroxymethyl-7-8-dihydropteridinediphosphate => H+ + PPi + Dihydropteroate  (cytosol)
   MetaNetX MNXR97439